Inositol phosphate metabolism in Enterococcus faecalis ERV93
Subsystem of AGORA2 Enterococcus faecalis ERV93, a genome-scale metabolic model of Enterococcus faecalis ERV93, version 2.01. It holds 5 reactions and 5 genes.

1. ATP:1D-Myo-Inositol-1, 3, 4, 6-Tetrakisphosphate 5-Phosphotransferase, EC 2.7.1.140
   ATP + myo-inositol 1,3,4,6-tetrakisphosphate(8-) => ADP + H+ + myo-inositol 1,3,4,5,6-pentakisphosphate(10-)  (cytosol)
   Genes: HMPREF1343_RS09855 or HMPREF1343_RS14220 or WP_002369259.1

2. Myo-Inositol 1-Phosphatase, EC 3.1.3.25
   H2O + 1D-myo-inositol 1-phosphate(2-) => myo-inositol + phosphate  (cytosol)
   Genes: HMPREF1343_RS12685

3. Myo-Inositol 3-Phosphatase, EC 3.1.3.25
   H2O + 1D-myo-inositol 3-phosphate(2-) => myo-inositol + phosphate  (cytosol)
   Genes: HMPREF1343_RS12685

4. Myo-Inositol 4-Phosphatase, EC 3.1.3.25
   H2O + 1D-myo-inositol 4-phosphate(2-) => myo-inositol + phosphate  (cytosol)
   Genes: HMPREF1343_RS12685

5. ATP:1-phosphatidyl-1D-myo-inositol-4-phosphate 5-phosphotransferase
   ATP + 1-phosphatidyl-1D-myo-inositol 4-phosphate(3-) <=> ADP + H+ + phosphatidylinositol 4,5-bisphosphate  (cytosol)
   Genes: WP_002357579.1

Genes: HMPREF1343_RS09855, HMPREF1343_RS14220, WP_002369259.1, HMPREF1343_RS12685, WP_002357579.1